Achromobacter xylosoxidans GCA_042235685.1 (cristalzucsd/Achromobacter_xylosoxidans): Transport, Inner Membrane (part 1 of 2)
Organism: Achromobacter xylosoxidans
260 reactions and 219 genes.
The model file names no subsystems; reactions are grouped by the subsystem or pathway that their identifiers have in BiGG, VMH, KEGG or MetaCyc, so a group may be only a fragment of its pathway.

reaction | equation | compartment | EC | gene rule | PMID
SUCptspp: Sucrose transport via PEP:Pyr  (periplasm) | Phosphoenolpyruvate [cytoplasm] + Sucrose [periplasm] => Pyruvate [cytoplasm] + Sucrose 6-phosphate [cytoplasm] | several | - | G_XHF48326__46__1 | -
PYRt2rpp: Pyruvate reversible transport via proton symport (periplasm) | Pyruvate [periplasm] + H+ [periplasm] <=> H+ [cytoplasm] + Pyruvate [cytoplasm] | several | - | - | -
TAURabcpp: Taurine transport via ABC system (periplasm) | ATP [cytoplasm] + H2O [cytoplasm] + Taurine [periplasm] => H+ [cytoplasm] + ADP [cytoplasm] + Phosphate [cytoplasm] + Taurine [cytoplasm] | several | 3.6.3.36 | G_XHF48374__46__1 or G_XHF48372__46__1 or G_XHF43579__46__1 or G_XHF48209__46__1 or G_XHF48210__46__1 | -
AKGt2rpp: 2-oxoglutarate reversible transport via symport (periplasm) | H+ [periplasm] + 2-Oxoglutarate [periplasm] <=> 2-Oxoglutarate [cytoplasm] + H+ [cytoplasm] | several | - | G_XHF49019__46__1 or G_XHF49019__46__1 or G_XHF45216__46__1 | -
TREptspp: Trehalose transport via PEP:Pyr PTS (periplasm) | Phosphoenolpyruvate [cytoplasm] + Trehalose [periplasm] => Alpha,alpha'-Trehalose 6-phosphate [cytoplasm] + Pyruvate [cytoplasm] | several | 2.7.1.69 | G_XHF47853__46__1 | -
VALabcpp: L-valine transport via ABC system (periplasm) | L-Valine [periplasm] + ATP [cytoplasm] + H2O [cytoplasm] => H+ [cytoplasm] + ADP [cytoplasm] + Phosphate [cytoplasm] + L-Valine [cytoplasm] | several | - | (G_XHF47074__46__1 or G_XHF48018__46__1 or G_XHF48018__46__1 or G_XHF49080__46__1 or G_XHF48944__46__1 or G_XHF44967__46__1 or G_XHF45000__46__1) and (G_XHF48017__46__1 or G_XHF47941__46__1 or G_XHF48945__46__1 or G_XHF44099__46__1 or G_XHF44966__46__1 or G_XHF44999__46__1) and (G_XHF48016__46__1 or G_XHF48946__46__1 or G_XHF44965__46__1) and (G_XHF48015__46__1 or G_XHF48947__46__1 or G_XHF44964__46__1) and (G_XHF48014__46__1 or G_XHF48004__46__1) | -
ACACt2pp: Acetoacetate transport via proton symport  (periplasm) | H+ [periplasm] + Acetoacetate [periplasm] <=> H+ [cytoplasm] + Acetoacetate [cytoplasm] | several | - | G_XHF44982__46__1 | -
ACMANAptspp: N-acetyl-D-mannosamine transport via PTS  (periplasm) | Phosphoenolpyruvate [cytoplasm] + N-Acetyl-D-mannosamine [periplasm] => N-Acetyl-D-mannosamine 6-phosphate [cytoplasm] + Pyruvate [cytoplasm] | several | - | - | -
ADEt2rpp: Adenine transport via proton symport (reversible) (periplasm) | H+ [periplasm] + Adenine [periplasm] <=> H+ [cytoplasm] + Adenine [cytoplasm] | several | - | G_XHF44903__46__1 or G_XHF47901__46__1 or G_XHF47901__46__1 | -
CO2tpp: CO2 transporter via diffusion (periplasm) | CO2 [periplasm] <=> CO2 [cytoplasm] | several | - | none (spontaneous) | -
ALAabcpp: L-alanine transport via ABC system (periplasm) | ATP [cytoplasm] + H2O [cytoplasm] + L-Alanine [periplasm] => H+ [cytoplasm] + ADP [cytoplasm] + Phosphate [cytoplasm] + L-Alanine [cytoplasm] | several | - | (G_XHF47074__46__1 or G_XHF48018__46__1 or G_XHF48018__46__1 or G_XHF49080__46__1 or G_XHF48944__46__1 or G_XHF44967__46__1 or G_XHF45000__46__1) and (G_XHF48017__46__1 or G_XHF47941__46__1 or G_XHF48945__46__1 or G_XHF44099__46__1 or G_XHF44966__46__1 or G_XHF44999__46__1) and (G_XHF48016__46__1 or G_XHF48946__46__1 or G_XHF44965__46__1) and (G_XHF48015__46__1 or G_XHF48947__46__1 or G_XHF44964__46__1) and (G_XHF48014__46__1 or G_XHF48004__46__1) | -
NACtpp: Nicotinic acid uptake (periplasm) | Nicotinate [periplasm] => Nicotinate [cytoplasm] | several | - | - | -
CSNt2pp: Cytosine transport in via proton symport (periplasm) | H+ [periplasm] + Cytosine [periplasm] => H+ [cytoplasm] + Cytosine [cytoplasm] | several | - | - | -
ACALDtpp: Acetaldehyde reversible transport (periplasm) | Acetaldehyde [periplasm] <=> Acetaldehyde [cytoplasm] | several | - | none (spontaneous) | -
BUTSO3abcpp: Butanesulfonate transport via ABC system (periplasm) | ATP [cytoplasm] + Butanesulfonate [periplasm] + H2O [cytoplasm] => H+ [cytoplasm] + ADP [cytoplasm] + Phosphate [cytoplasm] + Butanesulfonate [cytoplasm] | several | - | (G_XHF45745__46__1 and G_XHF45740__46__1 and G_XHF45738__46__1) or (G_XHF48374__46__1 and G_XHF48372__46__1 and (G_XHF48373__46__1 or G_XHF48373__46__1)) | -
BUTt2rpp: Butyrate transport via proton symport, reversible (periplasm) | H+ [periplasm] + Butyrate (n-C4:0) [periplasm] <=> H+ [cytoplasm] + Butyrate (n-C4:0) [cytoplasm] | several | - | G_XHF44982__46__1 | -
PACALDt2rpp: Phenylacetaldehyde reversible transport via proton symport (periplasm) | H+ [periplasm] + Phenylacetaldehyde [periplasm] <=> H+ [cytoplasm] + Phenylacetaldehyde [cytoplasm] | several | - | - | -
ISETACabcpp: Isethionate transport via ABC system (periplasm) | Isethionic acid [periplasm] + ATP [cytoplasm] + H2O [cytoplasm] => H+ [cytoplasm] + ADP [cytoplasm] + Phosphate [cytoplasm] + Isethionic acid [cytoplasm] | several | - | (G_XHF48374__46__1 and G_XHF48372__46__1 and (G_XHF48373__46__1 or G_XHF48373__46__1)) or (G_XHF45745__46__1 and G_XHF45740__46__1 and G_XHF45738__46__1) or G_XHF48209__46__1 | -
INOSTt4pp: Na+/myo-inositol symporter (periplasm) | Sodium [periplasm] + Myo-Inositol [periplasm] => Myo-Inositol [cytoplasm] + Sodium [cytoplasm] | several | - | - | -
FALDtpp: Formaldehyde transport via diffusion (periplasm) | Formaldehyde [periplasm] <=> Formaldehyde [cytoplasm] | several | - | none (spontaneous) | -
L_LACt2rpp: L-lactate reversible transport via proton symport (periplasm) | H+ [periplasm] + L-Lactate [periplasm] <=> H+ [cytoplasm] + L-Lactate [cytoplasm] | several | - | - | -
MALt2_3pp: Malate transport via proton symport (3 H) (periplasm) | 3 H+ [periplasm] + L-Malate [periplasm] => 3 H+ [cytoplasm] + L-Malate [cytoplasm] | several | - | G_XHF46481__46__1 or G_XHF45195__46__1 or G_XHF46509__46__1 or G_XHF45567__46__1 or G_XHF48393__46__1 | -
SUCMALtpp: Succinate:malate antiporter (periplasm) | L-Malate [periplasm] + Succinate [cytoplasm] <=> Succinate [periplasm] + L-Malate [cytoplasm] | several | - | - | -
SUCCt2_2pp: Succinate transport via proton symport (2 H) (periplasm) | 2 H+ [periplasm] + Succinate [periplasm] => 2 H+ [cytoplasm] + Succinate [cytoplasm] | several | - | G_XHF47210__46__1 or G_XHF44269__46__1 | -
SUCFUMtpp: Succinate:fumarate antiporter (periplasm) | Fumarate [periplasm] + Succinate [cytoplasm] <=> Succinate [periplasm] + Fumarate [cytoplasm] | several | - | - | -
FUMt1pp: Fumarate transport via diffusion in (periplasm) | Fumarate [periplasm] <=> Fumarate [cytoplasm] | several | - | G_XHF44100__46__1 | -
SUCCt1pp: Succinate transport via diffusion in (periplasm) | Succinate [periplasm] <=> Succinate [cytoplasm] | several | - | G_XHF44100__46__1 | -
CITt7pp: Citrate transport via succinate antiport (periplasm) | Citrate [periplasm] + Succinate [cytoplasm] => Succinate [periplasm] + Citrate [cytoplasm] | several | - | G_XHF45136__46__1 | -
TARTRt7pp: Tartrate/succinate antiporter (periplasm) | L-tartrate [periplasm] + Succinate [cytoplasm] <=> L-tartrate [cytoplasm] + Succinate [periplasm] | several | - | G_XHF45136__46__1 | -
NMNPtpp: NMN permease (periplasm) | NMN [periplasm] => NMN [cytoplasm] | several | - | G_XHF47472__46__1 or G_XHF46972__46__1 | -
PNTOt4pp: Pantothenate sodium symporter (periplasm) | (R)-Pantothenate [periplasm] + Sodium [periplasm] => (R)-Pantothenate [cytoplasm] + Sodium [cytoplasm] | several | - | - | -
METDabcpp: D-methionine transport via ABC system (periplasm) | ATP [cytoplasm] + H2O [cytoplasm] + D-Methionine [periplasm] => H+ [cytoplasm] + D-Methionine [cytoplasm] + ADP [cytoplasm] + Phosphate [cytoplasm] | several | - | ((G_XHF45736__46__1 or G_XHF45744__46__1 or G_XHF46313__46__1 or G_XHF48032__46__1 or G_XHF43525__46__1 or G_XHF45020__46__1 or G_XHF45132__46__1) and (G_XHF45742__46__1 or G_XHF46311__46__1 or G_XHF46311__46__1)) or G_XHF45743__46__1 or G_XHF46312__46__1 or G_XHF43523__46__1 | -
ILEabcpp: L-isoleucine transport via ABC system (periplasm) | ATP [cytoplasm] + L-Isoleucine [periplasm] + H2O [cytoplasm] => H+ [cytoplasm] + ADP [cytoplasm] + Phosphate [cytoplasm] + L-Isoleucine [cytoplasm] | several | - | (G_XHF47074__46__1 or G_XHF48018__46__1 or G_XHF48018__46__1 or G_XHF49080__46__1 or G_XHF48944__46__1 or G_XHF44967__46__1 or G_XHF45000__46__1) and (G_XHF48017__46__1 or G_XHF47941__46__1 or G_XHF48945__46__1 or G_XHF44099__46__1 or G_XHF44966__46__1 or G_XHF44999__46__1) and (G_XHF48016__46__1 or G_XHF48946__46__1 or G_XHF44965__46__1) and (G_XHF48015__46__1 or G_XHF48947__46__1 or G_XHF44964__46__1) and (G_XHF48014__46__1 or G_XHF48004__46__1) | -
PTRCabcpp: Putrescine transport via ABC system (periplasm) | Putrescine [periplasm] + ATP [cytoplasm] + H2O [cytoplasm] => H+ [cytoplasm] + ADP [cytoplasm] + Phosphate [cytoplasm] + Putrescine [cytoplasm] | several | 3.6.3.31 | (G_XHF47178__46__1 and G_XHF47179__46__1 and G_XHF47177__46__1 and G_XHF47180__46__1) or (G_XHF44137__46__1 and (G_XHF44138__46__1 or G_XHF47925__46__1) and G_XHF44140__46__1 and G_XHF44139__46__1) | -
PTRCORNt7pp: Putrescine/ornithine antiporter (periplasm) | Putrescine [periplasm] + Ornithine [cytoplasm] <=> Ornithine [periplasm] + Putrescine [cytoplasm] | several | - | G_XHF46398__46__1 | -
ORNabcpp: Ornithine transport via ABC system (periplasm) | ATP [cytoplasm] + Ornithine [periplasm] + H2O [cytoplasm] => H+ [cytoplasm] + ADP [cytoplasm] + Phosphate [cytoplasm] + Ornithine [cytoplasm] | several | 3.6.3.21 | G_XHF48930__46__1 and G_XHF49176__46__1 and G_XHF44432__46__1 | -
CTBTabcpp: Crotonobetaine transport via ABC system (periplasm) | Crotonobetaine [periplasm] + ATP [cytoplasm] + H2O [cytoplasm] => H+ [cytoplasm] + Crotonobetaine [cytoplasm] + ADP [cytoplasm] + Phosphate [cytoplasm] | several | - | (G_XHF44093__46__1 or G_XHF46735__46__1) and G_XHF44091__46__1 | -
GLYCtpp: Glycerol transport via channel (periplasm) | Glycerol [cytoplasm] <=> Glycerol [periplasm] | several | - | - | -
H2Otpp: H2O transport via diffusion (periplasm) | H2O [periplasm] <=> H2O [cytoplasm] | several | - | G_XHF48889__46__1 | -
GLUt4pp: Na+/glutamate symport (periplasm) | Sodium [periplasm] + L-Glutamate [periplasm] => L-Glutamate [cytoplasm] + Sodium [cytoplasm] | several | - | G_XHF46213__46__1 | -
GLUABUTt7pp: 4-aminobutyrate/glutamate antiport (periplasm) | 4-Aminobutanoate [cytoplasm] + L-Glutamate [periplasm] <=> 4-Aminobutanoate [periplasm] + L-Glutamate [cytoplasm] | several | - | G_XHF44427__46__1 | -
ABUTt2pp: 4-aminobutyrate transport in via proton symport (periplasm) | H+ [periplasm] + 4-Aminobutanoate [periplasm] => H+ [cytoplasm] + 4-Aminobutanoate [cytoplasm] | several | - | G_XHF43696__46__1 | -
GLUt2rpp: L-glutamate transport via proton symport, reversible (periplasm) | H+ [periplasm] + L-Glutamate [periplasm] <=> H+ [cytoplasm] + L-Glutamate [cytoplasm] | several | - | G_XHF47210__46__1 | -
GLYALDtpp: Glyceraldehyde facilitated diffusion (periplasm) | D-Glyceraldehyde [periplasm] <=> D-Glyceraldehyde [cytoplasm] | several | - | G_XHF48889__46__1 | -
GALURt2rpp: D-galacturonate transport via proton symport, reversible (periplasm) | H+ [periplasm] + D-Galacturonate [periplasm] <=> H+ [cytoplasm] + D-Galacturonate [cytoplasm] | several | - | G_XHF44896__46__1 or G_XHF44738__46__1 | -
UREAtpp: Urea transport via facilitate diffusion (periplasm) | Urea [periplasm] <=> Urea [cytoplasm] | several | - | G_XHF48366__46__1 | -
XANt2pp: Xanthine transport in via proton symport (periplasm) | H+ [periplasm] + Xanthine [periplasm] => H+ [cytoplasm] + Xanthine [cytoplasm] | several | - | G_XHF44903__46__1 | -
GLYCLTt2rpp: Glycolate transport via proton symport, reversible (periplasm) | H+ [periplasm] + Glycolate [periplasm] <=> H+ [cytoplasm] + Glycolate [cytoplasm] | several | - | - | -
GUAt2pp: Guanine transport in via proton symport (periplasm) | H+ [periplasm] + Guanine [periplasm] => H+ [cytoplasm] + Guanine [cytoplasm] | several | - | G_XHF44903__46__1 | -
GUAtpp: Guanine transport via diffusion (periplasm) | Guanine [periplasm] <=> Guanine [cytoplasm] | several | - | G_XHF47901__46__1 | -
H2St1pp: H2s transport (periplasm) | Hydrogen sulfide [cytoplasm] => Hydrogen sulfide [periplasm] | several | - | none (spontaneous) | -
HOMt2pp: L-homoserineserine efflux via proton symport | H+ [periplasm] + L-Homoserine [cytoplasm] => H+ [cytoplasm] + L-Homoserine [periplasm] | several | - | G_XHF45031__46__1 or G_XHF45028__46__1 or G_XHF45511__46__1 or G_XHF45541__46__1 or G_XHF45566__46__1 or G_XHF46230__46__1 or G_XHF47465__46__1 or G_XHF43558__46__1 or G_XHF43966__46__1 or G_XHF45028__46__1 or G_XHF45081__46__1 or G_XHF45081__46__1 | -
PG161abcpp: Phosphatidylglycerol transport via ABC system (n-C16:1, periplasm) | Phosphatidylglycerol (dihexadec-9-enoyl, n-C16:1) [cytoplasm] + ATP [cytoplasm] + H2O [cytoplasm] => H+ [cytoplasm] + ADP [cytoplasm] + Phosphate [cytoplasm] + Phosphatidylglycerol (dihexadec-9-enoyl, n-C16:1) [periplasm] | several | - | G_XHF47203__46__1 | -
PGP120abcpp: Phosphatidylglycerophosphate transport via ABC system (n-C12:0, periplasm) | ATP [cytoplasm] + H2O [cytoplasm] + Phosphatidylglycerophosphate (didodecanoyl, n-C12:0) [cytoplasm] => H+ [cytoplasm] + ADP [cytoplasm] + Phosphate [cytoplasm] + Phosphatidylglycerophosphate (didodecanoyl, n-C12:0) [periplasm] | several | - | G_XHF47203__46__1 | -
PGP161abcpp: Phosphatidylglycerophosphate transport via ABC system (n-C16:1, periplasm) | ATP [cytoplasm] + Phosphatidylglycerophosphate (dihexadec-9-enoyl, n-C16:1) [cytoplasm] + H2O [cytoplasm] => H+ [cytoplasm] + ADP [cytoplasm] + Phosphate [cytoplasm] + Phosphatidylglycerophosphate (dihexadec-9-enoyl, n-C16:1) [periplasm] | several | - | G_XHF47203__46__1 | -
PGP181abcpp: Phosphatidylglycerophosphate transport via ABC system (n-C18:1, periplasm) | ATP [cytoplasm] + H2O [cytoplasm] + Phosphatidylglycerophosphate (dioctadec-11-enoyl, n-C18:1) [cytoplasm] => H+ [cytoplasm] + ADP [cytoplasm] + Phosphate [cytoplasm] + Phosphatidylglycerophosphate (dioctadec-11-enoyl, n-C18:1) [periplasm] | several | - | G_XHF47203__46__1 | -
PA120abcpp: Phosphatidate transport via ABC system (n-C12:0, periplasm) | ATP [cytoplasm] + H2O [cytoplasm] + 1,2-didodecanoyl-sn-glycerol 3-phosphate [cytoplasm] => H+ [cytoplasm] + ADP [cytoplasm] + Phosphate [cytoplasm] + 1,2-didodecanoyl-sn-glycerol 3-phosphate [periplasm] | several | - | G_XHF47203__46__1 | -
PA160abcpp: Phosphatidate transport via ABC system (n-C16:0, periplasm) | 1,2-dihexadecanoyl-sn-glycerol 3-phosphate [cytoplasm] + ATP [cytoplasm] + H2O [cytoplasm] => H+ [cytoplasm] + ADP [cytoplasm] + Phosphate [cytoplasm] + 1,2-dihexadecanoyl-sn-glycerol 3-phosphate [periplasm] | several | - | G_XHF47203__46__1 | -
HEXt2rpp: Hexanoate transport via proton symport, reversible (periplasm) | H+ [periplasm] + Hexanoate (n-C6:0) [periplasm] <=> H+ [cytoplasm] + Hexanoate (n-C6:0) [cytoplasm] | several | - | G_XHF44982__46__1 | -
G3PEabcpp: Sn-glycerol-3-phosphoethanolamine transport via ABC system (periplasm) | Sn-Glycero-3-phosphoethanolamine [periplasm] + ATP [cytoplasm] + H2O [cytoplasm] => H+ [cytoplasm] + ADP [cytoplasm] + Phosphate [cytoplasm] + Sn-Glycero-3-phosphoethanolamine [cytoplasm] | several | - | (G_XHF45553__46__1 or G_XHF48011__46__1) and (G_XHF45554__46__1 or G_XHF48008__46__1) and G_XHF48009__46__1 and G_XHF48010__46__1 | -
G3PCabcpp: Sn-glycerol-3-phosphocholine transport via ABC system (periplasm) | ATP [cytoplasm] + Sn-Glycero-3-phosphocholine [periplasm] + H2O [cytoplasm] => H+ [cytoplasm] + Sn-Glycero-3-phosphocholine [cytoplasm] + ADP [cytoplasm] + Phosphate [cytoplasm] | several | - | (G_XHF45553__46__1 or G_XHF48011__46__1) and (G_XHF45554__46__1 or G_XHF48008__46__1) and G_XHF48009__46__1 and G_XHF48010__46__1 | -
PA181abcpp: Phosphatidate transport via ABC system (n-C18:1, periplasm) | 1,2-dioctadec-11-enoyl-sn-glycerol 3-phosphate [cytoplasm] + ATP [cytoplasm] + H2O [cytoplasm] => H+ [cytoplasm] + ADP [cytoplasm] + Phosphate [cytoplasm] + 1,2-dioctadec-11-enoyl-sn-glycerol 3-phosphate [periplasm] | several | - | G_XHF47203__46__1 | -
PG160abcpp: Phosphatidylglycerol transport via ABC system (n-C16:0, periplasm) | ATP [cytoplasm] + Phosphatidylglycerol (dihexadecanoyl, n-C16:0) [cytoplasm] + H2O [cytoplasm] => H+ [cytoplasm] + ADP [cytoplasm] + Phosphate [cytoplasm] + Phosphatidylglycerol (dihexadecanoyl, n-C16:0) [periplasm] | several | - | G_XHF47203__46__1 | -
PGP140abcpp: Phosphatidylglycerophosphate transport via ABC system (n-C14:0, periplasm) | ATP [cytoplasm] + Phosphatidylglycerophosphate (ditetradecanoyl, n-C14:0) [cytoplasm] + H2O [cytoplasm] => H+ [cytoplasm] + ADP [cytoplasm] + Phosphate [cytoplasm] + Phosphatidylglycerophosphate (ditetradecanoyl, n-C14:0) [periplasm] | several | - | G_XHF47203__46__1 | -
H2tpp: Hydrogen transport diffusion (periplasm) | Hydrogen [periplasm] <=> Hydrogen [cytoplasm] | several | - | none (spontaneous) | -
K2L4Aabcpp: KDO(2)-lipid IV A transport via ABC system (periplasm) | ATP [cytoplasm] + H2O [cytoplasm] + KDO(2)-lipid IV(A) [cytoplasm] => H+ [cytoplasm] + ADP [cytoplasm] + Phosphate [cytoplasm] + KDO(2)-lipid IV(A) [periplasm] | several | - | G_XHF47203__46__1 | -
PE141abcpp: Phosphatidylethanolamine transport via ABC system (n-C14:1, periplasm) | ATP [cytoplasm] + Phosphatidylethanolamine (ditetradec-7-enoyl, n-C14:1) [cytoplasm] + H2O [cytoplasm] => H+ [cytoplasm] + ADP [cytoplasm] + Phosphate [cytoplasm] + Phosphatidylethanolamine (ditetradec-7-enoyl, n-C14:1) [periplasm] | several | - | G_XHF47203__46__1 | -
PE160abcpp: Phosphatidylethanolamine transport via ABC system (n-C16:0, periplasm) | ATP [cytoplasm] + Phosphatidylethanolamine (dihexadecanoyl, n-C16:0) [cytoplasm] + H2O [cytoplasm] => H+ [cytoplasm] + ADP [cytoplasm] + Phosphate [cytoplasm] + Phosphatidylethanolamine (dihexadecanoyl, n-C16:0) [periplasm] | several | - | G_XHF47203__46__1 | -
PE161abcpp: Phosphatidylethanolamine transport via ABC system (n-C16:1, periplasm) | ATP [cytoplasm] + H2O [cytoplasm] + Phosphatidylethanolamine (dihexadec-9enoyl, n-C16:1) [cytoplasm] => H+ [cytoplasm] + ADP [cytoplasm] + Phosphate [cytoplasm] + Phosphatidylethanolamine (dihexadec-9enoyl, n-C16:1) [periplasm] | several | - | G_XHF47203__46__1 | -
PG140abcpp: Phosphatidylglycerol transport via ABC system (n-C14:0, periplasm) | ATP [cytoplasm] + H2O [cytoplasm] + Phosphatidylglycerol (ditetradecanoyl, n-C14:0) [cytoplasm] => H+ [cytoplasm] + ADP [cytoplasm] + Phosphate [cytoplasm] + Phosphatidylglycerol (ditetradecanoyl, n-C14:0) [periplasm] | several | - | G_XHF47203__46__1 | -
PG141abcpp: Phosphatidylglycerol transport via ABC system (n-C14:1, periplasm) | ATP [cytoplasm] + H2O [cytoplasm] + Phosphatidylglycerol (ditetradec-7-enoyl, n-C14:1) [cytoplasm] => H+ [cytoplasm] + Phosphatidylglycerol (ditetradec-7-enoyl, n-C14:1) [periplasm] + ADP [cytoplasm] + Phosphate [cytoplasm] | several | - | G_XHF47203__46__1 | -
PG180abcpp: Phosphatidylglycerol transport via ABC system (n-C18:0, periplasm) | ATP [cytoplasm] + Phosphatidylglycerol (dioctadecanoyl, n-C18:0) [cytoplasm] + H2O [cytoplasm] => H+ [cytoplasm] + ADP [cytoplasm] + Phosphate [cytoplasm] + Phosphatidylglycerol (dioctadecanoyl, n-C18:0) [periplasm] | several | - | G_XHF47203__46__1 | -
PG181abcpp: Phosphatidylglycerol transport via ABC system (n-C18:1, periplasm) | ATP [cytoplasm] + H2O [cytoplasm] + Phosphatidylglycerol (dioctadec-11-enoyl, n-C18:1) [cytoplasm] => H+ [cytoplasm] + ADP [cytoplasm] + Phosphate [cytoplasm] + Phosphatidylglycerol (dioctadec-11-enoyl, n-C18:1) [periplasm] | several | - | G_XHF47203__46__1 | -
PGP141abcpp: Phosphatidylglycerophosphate transport via ABC system (n-C14:1, periplasm) | Phosphatidylglycerophosphate (ditetradec-7-enoyl, n-C14:1) [cytoplasm] + ATP [cytoplasm] + H2O [cytoplasm] => H+ [cytoplasm] + ADP [cytoplasm] + Phosphate [cytoplasm] + Phosphatidylglycerophosphate (ditetradec-7-enoyl, n-C14:1) [periplasm] | several | - | G_XHF47203__46__1 | -
PGP160abcpp: Phosphatidylglycerophosphate transport via ABC system (n-C16:0, periplasm) | ATP [cytoplasm] + Phosphatidylglycerophosphate (dihexadecanoyl, n-C16:0) [cytoplasm] + H2O [cytoplasm] => H+ [cytoplasm] + Phosphatidylglycerophosphate (dihexadecanoyl, n-C16:0) [periplasm] + ADP [cytoplasm] + Phosphate [cytoplasm] | several | - | G_XHF47203__46__1 | -
PGP180abcpp: Phosphatidylglycerophosphate transport via ABC system (n-C18:0, periplasm) | ATP [cytoplasm] + H2O [cytoplasm] + Phosphatidylglycerophosphate (dioctadecanoyl, n-C18:0) [cytoplasm] => H+ [cytoplasm] + ADP [cytoplasm] + Phosphate [cytoplasm] + Phosphatidylglycerophosphate (dioctadecanoyl, n-C18:0) [periplasm] | several | - | G_XHF44681__46__1 | -
PA140abcpp: Phosphatidate transport via ABC system (n-C14:0, periplasm) | 1,2-ditetradecanoyl-sn-glycerol 3-phosphate [cytoplasm] + ATP [cytoplasm] + H2O [cytoplasm] => H+ [cytoplasm] + ADP [cytoplasm] + Phosphate [cytoplasm] + 1,2-ditetradecanoyl-sn-glycerol 3-phosphate [periplasm] | several | - | G_XHF47203__46__1 | -
PG120abcpp: Phosphatidylglycerol transport via ABC system (n-C12:0, periplasm) | Phosphatidylglycerol (didodecanoyl, n-C12:0) [cytoplasm] + ATP [cytoplasm] + H2O [cytoplasm] => H+ [cytoplasm] + ADP [cytoplasm] + Phosphate [cytoplasm] + Phosphatidylglycerol (didodecanoyl, n-C12:0) [periplasm] | several | - | G_XHF47203__46__1 | -
PE140abcpp: Phosphatidylethanolamine transport via ABC system (n-C14:0, periplasm) | ATP [cytoplasm] + H2O [cytoplasm] + Phosphatidylethanolamine (ditetradecanoyl, n-C14:0) [cytoplasm] => H+ [cytoplasm] + Phosphatidylethanolamine (ditetradecanoyl, n-C14:0) [periplasm] + ADP [cytoplasm] + Phosphate [cytoplasm] | several | - | G_XHF47203__46__1 | -
PA141abcpp: Phosphatidate transport via ABC system (n-C14:1, periplasm) | 1,2-ditetradec-7-enoyl-sn-glycerol 3-phosphate [cytoplasm] + ATP [cytoplasm] + H2O [cytoplasm] => H+ [cytoplasm] + ADP [cytoplasm] + Phosphate [cytoplasm] + 1,2-ditetradec-7-enoyl-sn-glycerol 3-phosphate [periplasm] | several | - | G_XHF47203__46__1 | -
PA161abcpp: Phosphatidate transport via ABC system (n-C16:1, periplasm) | ATP [cytoplasm] + 1,2-dihexadec-9-enoyl-sn-glycerol 3-phosphate [cytoplasm] + H2O [cytoplasm] => H+ [cytoplasm] + ADP [cytoplasm] + Phosphate [cytoplasm] + 1,2-dihexadec-9-enoyl-sn-glycerol 3-phosphate [periplasm] | several | - | G_XHF47203__46__1 | -
PA180abcpp: Phosphatidate transport via ABC system (n-C18:0, periplasm) | ATP [cytoplasm] + H2O [cytoplasm] + 1,2-dioctadecanoyl-sn-glycerol 3-phosphate [cytoplasm] => H+ [cytoplasm] + ADP [cytoplasm] + Phosphate [cytoplasm] + 1,2-dioctadecanoyl-sn-glycerol 3-phosphate [periplasm] | several | - | G_XHF47203__46__1 | -
PE120abcpp: Phosphatidylethanolamine transport via ABC system (n-C12:0, periplasm) | ATP [cytoplasm] + Phosphatidylethanolamine (didodecanoyl, n-C12:0) [cytoplasm] + H2O [cytoplasm] => H+ [cytoplasm] + Phosphatidylethanolamine (didodecanoyl, n-C12:0) [periplasm] + ADP [cytoplasm] + Phosphate [cytoplasm] | several | - | G_XHF47203__46__1 | -
PE180abcpp: Phosphatidylethanolamine transport via ABC system (n-C18:0, periplasm) | ATP [cytoplasm] + H2O [cytoplasm] + Phosphatidylethanolamine (dioctadecanoyl, n-C18:0) [cytoplasm] => H+ [cytoplasm] + ADP [cytoplasm] + Phosphate [cytoplasm] + Phosphatidylethanolamine (dioctadecanoyl, n-C18:0) [periplasm] | several | - | G_XHF47203__46__1 | -
PE181abcpp: Phosphatidylethanolamine transport via ABC system (n-C18:1, periplasm) | ATP [cytoplasm] + Phosphatidylethanolamine (dioctadec-11-enoyl, n-C18:1) [cytoplasm] + H2O [cytoplasm] => H+ [cytoplasm] + ADP [cytoplasm] + Phosphate [cytoplasm] + Phosphatidylethanolamine (dioctadec-11-enoyl, n-C18:1) [periplasm] | several | - | G_XHF47203__46__1 | -
TDSR2: Thiol:disulfide reductase (DsbG) | Fused thiol:disulfide interchange protein (reduced) [cytoplasm] + Periplasmic disulfide isomerase/thiol-disulphide oxidase (oxidized) [periplasm] => Fused thiol:disulfide interchange protein (oxidized) [cytoplasm] + Periplasmic disulfide isomerase/thiol-disulphide oxidase (reduced) [periplasm] | several | - | G_XHF44600__46__1 or G_XHF49212__46__1 | -
ALAt4pp: L-alanine transport in via sodium symport (periplasm) | Sodium [periplasm] + L-Alanine [periplasm] => L-Alanine [cytoplasm] + Sodium [cytoplasm] | several | - | - | -
MEOHtrpp: Methanol reversible transport via diffusion (periplasm) | Methanol [periplasm] <=> Methanol [cytoplasm] | several | - | none (spontaneous) | -
ETOHtrpp: Ethanol reversible transport via diffusion (periplasm) | Ethanol [periplasm] <=> Ethanol [cytoplasm] | several | - | none (spontaneous) | -
DMSOtpp: Dimethyl sulfoxide transport via diffusion (periplasm) | Dimethyl sulfoxide [periplasm] <=> Dimethyl sulfoxide [cytoplasm] | several | - | none (spontaneous) | -
PYDXtpp: Pyridoxal import | Pyridoxal [periplasm] => Pyridoxal [cytoplasm] | several | - | - | -
23DOGULNt4pp: Na+/ 2,3-Dioxo-L-gulonate symport (periplasm) | Sodium [periplasm] + 2,3-Dioxo-L-gulonate [periplasm] => 2,3-Dioxo-L-gulonate [cytoplasm] + Sodium [cytoplasm] | several | - | G_XHF47336__46__1 and G_XHF47335__46__1 | -
TRPtipp: L-tryptophan transport out (periplasm) | L-Tryptophan [cytoplasm] => L-Tryptophan [periplasm] | several | - | G_XHF47135__46__1 | -
TYRtipp: L-tyrosine transport out (periplasm) | L-Tyrosine [cytoplasm] => L-Tyrosine [periplasm] | several | - | G_XHF47135__46__1 | -
PHEtipp: L-phenylalanine transport out (periplasm) | L-Phenylalanine [cytoplasm] => L-Phenylalanine [periplasm] | several | - | G_XHF47135__46__1 | -
QUIN2tpp: Quinate transport (periplasm) | Quinate [periplasm] <=> Quinate [cytoplasm] | several | - | - | -
CYSItpp: Cystine efflux transport | L Cystine [cytoplasm] => L Cystine [periplasm] | several | - | G_XHF46802__46__1 | -
4HBZt3pp: 4-hydroxybenzoate transport out via antiporter | H+ [periplasm] + 4-Hydroxybenzoate [cytoplasm] => H+ [cytoplasm] + 4-Hydroxybenzoate [periplasm] | several | - | G_XHF48399__46__1 | -
ILEt2rpp: L-isoleucine reversible transport via proton symport (periplasm) | H+ [periplasm] + L-Isoleucine [periplasm] => H+ [cytoplasm] + L-Isoleucine [cytoplasm] | several | - | - | -
METGLCURt2pp: 1-O-methyl-Beta-D-glucuronate transport via proton symport (periplasm) | H+ [periplasm] + 1-O-methyl-Beta-D-glucuronate [periplasm] => 1-O-methyl-Beta-D-glucuronate [cytoplasm] + H+ [cytoplasm] | several | - | - | -
CUt2pp: Copper transport out via permease (no H+) | Cu+ [cytoplasm] => Cu+ [periplasm] | several | - | G_XHF47643__46__1 or G_XHF44128__46__1 or G_XHF45591__46__1 or G_XHF44128__46__1 or G_XHF43894__46__1 or G_XHF43677__46__1 or G_XHF43677__46__1 | -
URATEtpp: Uric acid transporter | H+ [periplasm] + Urate [periplasm] => H+ [cytoplasm] + Urate [cytoplasm] | several | - | G_XHF44195__46__1 or G_XHF44903__46__1 | -
VALt2rpp: L-valine reversible transport via proton symport (periplasm) | L-Valine [periplasm] + H+ [periplasm] => H+ [cytoplasm] + L-Valine [cytoplasm] | several | - | - | -
12PPDStpp: (S)-Propane-1,2-diol facilitated transport (periplasm) | (S)-Propane-1,2-diol [periplasm] <=> (S)-Propane-1,2-diol [cytoplasm] | several | - | - | -
FUMt2_3pp: Fumarate transport via proton symport (3 H) (periplasm) | Fumarate [periplasm] + 3 H+ [periplasm] => 3 H+ [cytoplasm] + Fumarate [cytoplasm] | several | - | - | -
XTSNt2rpp: Xanthosine transport via proton symport (periplasm) | H+ [periplasm] + Xanthosine [periplasm] <=> H+ [cytoplasm] + Xanthosine [cytoplasm] | several | - | G_XHF45464__46__1 | -
ASCBptspp: L-ascorbate transport via PEP:Pyr PTS (periplasm) | Phosphoenolpyruvate [cytoplasm] + L-Ascorbate [periplasm] => L-ascorbate-6-phosphate [cytoplasm] + Pyruvate [cytoplasm] | several | - | G_XHF49064__46__1 | -
MANGLYCptspp: 2-O-alpha-mannosyl-D-glycerate transport via PEP:Pyr PTS (periplasm) | Phosphoenolpyruvate [cytoplasm] + 2(alpha-D-Mannosyl)-D-glycerate [periplasm] => 2(alpha-D-Mannosyl-6-phosphate)-D-glycerate [cytoplasm] + Pyruvate [cytoplasm] | several | - | G_XHF45120__46__1 and G_XHF49064__46__1 | -
MNLptspp: Mannitol transport via PEP:Pyr PTS (periplasm) | Phosphoenolpyruvate [cytoplasm] + D-Mannitol [periplasm] => D-Mannitol 1-phosphate [cytoplasm] + Pyruvate [cytoplasm] | several | - | G_XHF49064__46__1 | -
GLCptspp: D-glucose transport via PEP:Pyr PTS (periplasm) | Phosphoenolpyruvate [cytoplasm] + D-Glucose [periplasm] => D-Glucose 6-phosphate [cytoplasm] + Pyruvate [cytoplasm] | several | - | G_XHF49064__46__1 | -
ACMUMptspp: N-acetylmuramate transport via PEP:Pyr PTS (periplasm) | Phosphoenolpyruvate [cytoplasm] + N-Acetylmuramate [periplasm] => N-acetylmuramate 6-phosphate [cytoplasm] + Pyruvate [cytoplasm] | several | - | G_XHF49064__46__1 | -
MANptspp: D-mannose transport via PEP:Pyr PTS (periplasm) | D-Mannose [periplasm] + Phosphoenolpyruvate [cytoplasm] => D-Mannose 6-phosphate [cytoplasm] + Pyruvate [cytoplasm] | several | - | G_XHF49064__46__1 | -
MALTptspp: Maltose transport via PEP:Pyr PTS (periplasm) | Maltose [periplasm] + Phosphoenolpyruvate [cytoplasm] => Maltose 6'-phosphate [cytoplasm] + Pyruvate [cytoplasm] | several | - | G_XHF49064__46__1 | -
FRUpts2pp: Fructose transport via PEP:Pyr PTS (f6p generating) (periplasm) | Phosphoenolpyruvate [cytoplasm] + D-Fructose [periplasm] => D-Fructose 6-phosphate [cytoplasm] + Pyruvate [cytoplasm] | several | - | G_XHF49064__46__1 | -
GAMptspp: D-glucosamine transport via PEP:Pyr PTS (periplasm) | Phosphoenolpyruvate [cytoplasm] + D-Glucosamine [periplasm] => D-Glucosamine 6-phosphate [cytoplasm] + Pyruvate [cytoplasm] | several | - | G_XHF49064__46__1 | -
2DGLCptspp: 2-Deoxy-D-glucose transport via PEP:Pyr PTS (periplasm) | Phosphoenolpyruvate [cytoplasm] + 2 Deoxy D glucose [periplasm] => 2 Deoxy D glucose 6 phosphate [cytoplasm] + Pyruvate [cytoplasm] | several | - | G_XHF49064__46__1 | -
ARBTptspp: Arbutin transport via PEP:Pyr PTS (periplasm) | Phosphoenolpyruvate [cytoplasm] + Arbutin [periplasm] => Arbutin 6-phosphate [cytoplasm] + Pyruvate [cytoplasm] | several | - | G_XHF49064__46__1 | -
14GLUCANabcpp: 1,4-alpha-D-glucan transport via ABC system (periplasm) | 1,4-alpha-D-glucan [periplasm] + ATP [cytoplasm] + H2O [cytoplasm] => H+ [cytoplasm] + ADP [cytoplasm] + Phosphate [cytoplasm] + 1,4-alpha-D-glucan [cytoplasm] | several | - | G_XHF48008__46__1 and G_XHF48010__46__1 | -
GLYC3Pabcpp: Sn-Glycerol 3-phosphate transport via ABC system (periplasm) | ATP [cytoplasm] + H2O [cytoplasm] + Glycerol 3-phosphate [periplasm] => H+ [cytoplasm] + Glycerol 3-phosphate [cytoplasm] + ADP [cytoplasm] + Phosphate [cytoplasm] | several | 3.6.3.20 | G_XHF48011__46__1 and G_XHF48008__46__1 and G_XHF48009__46__1 and G_XHF48010__46__1 | -
G3PGabcpp: Sn-glycerol-3-phosphoglycerol transport via ABC system (periplasm) | ATP [cytoplasm] + H2O [cytoplasm] + Glycerophosphoglycerol [periplasm] => Glycerophosphoglycerol [cytoplasm] + H+ [cytoplasm] + ADP [cytoplasm] + Phosphate [cytoplasm] | several | - | G_XHF48011__46__1 and G_XHF48008__46__1 and G_XHF48009__46__1 and G_XHF48010__46__1 | -
G3PIabcpp: Sn-glycerol-3-phosphoethanolamine transport via ABC system (periplasm) | ATP [cytoplasm] + H2O [cytoplasm] + Sn-Glycero-3-phospho-1-inositol [periplasm] => H+ [cytoplasm] + ADP [cytoplasm] + Phosphate [cytoplasm] + Sn-Glycero-3-phospho-1-inositol [cytoplasm] | several | - | G_XHF48011__46__1 and G_XHF48008__46__1 and G_XHF48009__46__1 and G_XHF48010__46__1 | -
G3PSabcpp: Sn-glycerol-3-phosphoserine transport via ABC system (periplasm) | ATP [cytoplasm] + H2O [cytoplasm] + Glycerophosphoserine [periplasm] => Glycerophosphoserine [cytoplasm] + H+ [cytoplasm] + ADP [cytoplasm] + Phosphate [cytoplasm] | several | - | G_XHF48011__46__1 and G_XHF48008__46__1 and G_XHF48009__46__1 and G_XHF48010__46__1 | -
GLYC2Pabcpp: Sn-Glycerol 2-phosphate transport via ABC system (periplasm) | ATP [cytoplasm] + Glycerol 2-phosphate [periplasm] + H2O [cytoplasm] => H+ [cytoplasm] + ADP [cytoplasm] + Phosphate [cytoplasm] + Glycerol 2-phosphate [cytoplasm] | several | - | G_XHF48011__46__1 and G_XHF48008__46__1 and G_XHF48009__46__1 and G_XHF48010__46__1 | -
MEPNabcpp: Methylpshophonic acid abc transporter | Methylphosphonic acid [periplasm] + ATP [cytoplasm] + H2O [cytoplasm] => H+ [cytoplasm] + Methylphosphonic acid [cytoplasm] + ADP [cytoplasm] + Phosphate [cytoplasm] | several | - | G_XHF44285__46__1 and G_XHF44287__46__1 and (G_XHF44286__46__1 or G_XHF44286__46__1) | -
Ftpp: F- efflux transport | Fluoride [cytoplasm] => Fluoride [periplasm] | several | - | G_XHF47319__46__1 | -
ASPabcpp: L-aspartate transport via ABC system (periplasm) | ATP [cytoplasm] + L-Aspartate [periplasm] + H2O [cytoplasm] => H+ [cytoplasm] + L-Aspartate [cytoplasm] + ADP [cytoplasm] + Phosphate [cytoplasm] | several | 3.6.3.21 | (G_XHF45431__46__1 or G_XHF45993__46__1 or G_XHF48421__46__1) and (G_XHF45429__46__1 or G_XHF45991__46__1 or G_XHF48311__46__1 or G_XHF44256__46__1 or G_XHF44906__46__1 or G_XHF45095__46__1) and (G_XHF45430__46__1 or G_XHF45992__46__1 or G_XHF46074__46__1 or G_XHF48192__46__1) and G_XHF45432__46__1 | -
ASPtpp: L-aspartate uptake via facillitated diffusion | L-Aspartate [periplasm] <=> L-Aspartate [cytoplasm] | several | - | G_XHF44100__46__1 | -
GLUabcpp: L-glutamate transport via ABC system (periplasm) | ATP [cytoplasm] + H2O [cytoplasm] + L-Glutamate [periplasm] => H+ [cytoplasm] + ADP [cytoplasm] + Phosphate [cytoplasm] + L-Glutamate [cytoplasm] | several | 3.6.3.21 | G_XHF45431__46__1 and G_XHF45429__46__1 and G_XHF45430__46__1 and G_XHF45432__46__1 | -
HISabcpp: L-histidine transport via ABC system (periplasm) | L-Histidine [periplasm] + ATP [cytoplasm] + H2O [cytoplasm] => H+ [cytoplasm] + ADP [cytoplasm] + Phosphate [cytoplasm] + L-Histidine [cytoplasm] | several | 3.6.3.21 | (G_XHF48930__46__1 and G_XHF49176__46__1) or G_XHF44432__46__1 or G_XHF44433__46__1 | -